A KEGG organism pathway
Organism: Wolbachia endosymbiont of Cimex lectularius (Prokaryotes > Bacteria > Alphaproteobacteria > Wolbachia)
Genes are placed on KEGG's reference pathway by orthology. The organism may not use every step.

[Reaction sequence 1 (genes listed for only part of it)]
1. D-Glyceraldehyde 3-phosphate + Pyruvate <=> 1-Deoxy-D-xylulose 5-phosphate. Reaction R05636. No gene is listed for this step.
2. 1-Deoxy-D-xylulose 5-phosphate => 2-C-Methyl-D-erythritol 4-phosphate. 2-C-Methyl-D-erythritol 4-phosphate + NADP+ <=> 1-Deoxy-D-xylulose 5-phosphate + NADPH + H+ (R05688, EC 1.1.1.267). Catalysed by 1-deoxy-D-xylulose-5-phosphate reductoisomerase: dxr (WCLE_00810).
3. 2-C-Methyl-D-erythritol 4-phosphate => 4-(Cytidine 5'-diphospho)-2-C-methyl-D-erythritol. 2-C-Methyl-D-erythritol 4-phosphate + CTP <=> 4-(Cytidine 5'-diphospho)-2-C-methyl-D-erythritol + Diphosphate (R05633, EC 2.7.7.60). Catalysed by 2-C-methyl-D-erythritol 4-phosphate cytidylyltransferase / 2-C-methyl-D-erythritol 2,4-cyclodiphosphate synthase: ispDF (WCLE_010780).
4. 4-(Cytidine 5'-diphospho)-2-C-methyl-D-erythritol => 2-Phospho-4-(cytidine 5'-diphospho)-2-C-methyl-D-erythritol. 4-(Cytidine 5'-diphospho)-2-C-methyl-D-erythritol + ATP <=> 2-Phospho-4-(cytidine 5'-diphospho)-2-C-methyl-D-erythritol + ADP (R05634, EC 2.7.1.148). Catalysed by 4-diphosphocytidyl-2-C-methyl-D-erythritol kinase: ispE (WCLE_001480).
5. 2-Phospho-4-(cytidine 5'-diphospho)-2-C-methyl-D-erythritol => 2-C-Methyl-D-erythritol 2,4-cyclodiphosphate. 2-Phospho-4-(cytidine 5'-diphospho)-2-C-methyl-D-erythritol <=> 2-C-Methyl-D-erythritol 2,4-cyclodiphosphate + CMP (R05637, EC 4.6.1.12). Catalysed by 2-C-methyl-D-erythritol 4-phosphate cytidylyltransferase / 2-C-methyl-D-erythritol 2,4-cyclodiphosphate synthase: ispDF.
6. 2-C-Methyl-D-erythritol 2,4-cyclodiphosphate => 1-Hydroxy-2-methyl-2-butenyl 4-diphosphate. 2-C-Methyl-D-erythritol 2,4-cyclodiphosphate + 2 Reduced ferredoxin <=> 1-Hydroxy-2-methyl-2-butenyl 4-diphosphate + H2O + 2 Oxidized ferredoxin (R08689, EC 1.17.7.1). Catalysed by (E)-4-hydroxy-3-methylbut-2-enyl-diphosphate synthase: ispG (WCLE_001940). Alternatively: 1-Hydroxy-2-methyl-2-butenyl 4-diphosphate + H2O + Oxidized flavodoxin <=> 2-C-Methyl-D-erythritol 2,4-cyclodiphosphate + Reduced flavodoxin (R10859, EC 1.17.7.3). Catalysed by (E)-4-hydroxy-3-methylbut-2-enyl-diphosphate synthase: ispG.
7. 1-Hydroxy-2-methyl-2-butenyl 4-diphosphate => Isopentenyl diphosphate. 1-Hydroxy-2-methyl-2-butenyl 4-diphosphate + 2 Reduced ferredoxin + 2 H+ <=> Isopentenyl diphosphate + 2 Oxidized ferredoxin + H2O (R05884, EC 1.17.7.4). Catalysed by 4-hydroxy-3-methylbut-2-en-1-yl diphosphate reductase: ispH (WCLE_010100).
8. Isopentenyl diphosphate <=> Dimethylallyl diphosphate. Reaction R01123. No gene is listed for this step.

[Reaction sequence 2 (genes listed for only part of it)]
1. Dimethylallyl diphosphate + Isopentenyl diphosphate => Geranyl diphosphate. Dimethylallyl diphosphate + Isopentenyl diphosphate <=> Diphosphate + Geranyl diphosphate (R01658, EC 2.5.1.1). Catalysed by farnesyl diphosphate synthase: ispA (WCLE_009910).
2. Geranyl diphosphate + Isopentenyl diphosphate => trans,trans-Farnesyl diphosphate. Geranyl diphosphate + Isopentenyl diphosphate <=> Diphosphate + trans,trans-Farnesyl diphosphate (R02003, EC 2.5.1.10). Catalysed by farnesyl diphosphate synthase: ispA.
3. trans,trans-Farnesyl diphosphate + Isopentenyl diphosphate => Geranylgeranyl diphosphate. Reaction R02061. No gene is listed for this step.

[Further reactions]
trans-Anhydromevalonate 5-phosphate => Isopentenyl phosphate. trans-Anhydromevalonate 5-phosphate <=> Isopentenyl phosphate + CO2 (R12895, EC 4.1.1.126). Catalysed by flavin prenyltransferase: ubiX (WCLE_004290).
1-Hydroxy-2-methyl-2-butenyl 4-diphosphate => Dimethylallyl diphosphate. Dimethylallyl diphosphate + 2 Oxidized ferredoxin + H2O <=> 1-Hydroxy-2-methyl-2-butenyl 4-diphosphate + 2 Reduced ferredoxin + 2 H+ (R08210, EC 1.17.7.4). Catalysed by 4-hydroxy-3-methylbut-2-en-1-yl diphosphate reductase: ispH.
trans,trans-Farnesyl diphosphate => di-trans,poly-cis-Undecaprenyl diphosphate. trans,trans-Farnesyl diphosphate + 8 Isopentenyl diphosphate <=> di-trans,poly-cis-Undecaprenyl diphosphate + 8 Diphosphate (R06447, EC 2.5.1.31). Catalysed by undecaprenyl diphosphate synthase: uppS (WCLE_009530).
trans,trans-Farnesyl diphosphate => all-trans-Octaprenyl diphosphate. trans,trans-Farnesyl diphosphate + 5 Isopentenyl diphosphate <=> all-trans-Octaprenyl diphosphate + 5 Diphosphate (R09248, EC 2.5.1.90). Catalysed by octaprenyl-diphosphate synthase: ispB (WCLE_012090).

Name of this pathway: Terpenoid backbone biosynthesis - Wolbachia endosymbiont of Cimex lectularius
KEGG pathway wcl00900
Class: Metabolism > Metabolism of terpenoids and polyketides
